Propanoate metabolism in Helicobacter pylori Hp M2
Subsystem of AGORA2 Helicobacter pylori Hp M2, a genome-scale metabolic model of Helicobacter pylori Hp M2, version 2.01. It holds 7 reactions and 10 genes.
Reactions are grouped by the subsystem they have in other AGORA2 strains.

1. ATP:branched-chain-fatty-acid 1-phosphotransferase
   ATP + proton + Isobutyrate, 2-Methylpropanoate ⇌ 2-Methylpropanoyl phosphate + ADP  (cytoplasm)
   Genes: WP_000909662.1

2. (S)-Methylmalonyl-CoA hydrolase
   Water + (S)-methylmalonyl-CoA(5-) ⇌ Methylmalonate + Coenzyme A + proton  (cytoplasm)
   Genes: AYS02_RS05055

3. 3-Oxopropanoate:NADP+ oxidoreductase (decarboxylating, CoA-acetylating)
   Coenzyme A + 3-oxopropanoate + Nicotinamide adenine dinucleotide phosphate ⇌ proton + Malonyl-CoA + Nicotinamide adenine dinucleotide phosphate - reduced  (cytoplasm)
   Genes: WP_000860875.1 or AYS02_RS06100

4. Malonyl CoA pyruvate carboxytransferase
   Malonyl-CoA + Pyruvate ⇌ Acetyl-CoA + Oxaloacetate  (cytoplasm)
   Genes: AYS02_RS02055 or WP_001124618.1

5. S 2 Methyl 3 oxopropanoyl CoA pyruvate carboxyltransferase
   (S)-methylmalonyl-CoA(5-) + Pyruvate ⇌ Oxaloacetate + Propanoyl-CoA  (cytoplasm)
   Genes: AYS02_RS02055 or WP_001124618.1

6. Phosphate acetyltransferase, EC 2.3.1.8
   hydrogenphosphate + Propanoyl-CoA → Coenzyme A + Propanoyl phosphate  (cytoplasm)
   Genes: AYS02_RS05130 or WP_001191509.1

7. Propionate kinase, EC 2.7.2.1
   ADP + Propanoyl phosphate ⇌ ATP + Propionate  (cytoplasm)
   Genes: AYS02_RS05125 or WP_000404801.1